# De Novo Triacylglycerol Biosynthesis TG(18:1(11Z)/20:0/18:3(6Z,9Z,12Z)) (SMP0021733, PW022608)

Organism: Homo sapiens
Category: Metabolite Pathway / Metabolic

## Summary
A triglyceride (TG, triacylglycerol, TAG, or triacylglyceride) is an ester derived from glycerol and three fatty acids. Triglycerides are the main constituents of body fat in humans and other animals, as well as vegetable fat. They are also present in the blood to enable the bidirectional transference of adipose fat and blood glucose from the liver, and are a major component of human skin oils. (Wikipedia) De novo biosynthesis of triglycerides is also known as the phosphatidic acid pathway, and it is mainly associated with the liver and adipose tissue. All membrane-localized enzymes are coloured dark green in the image. First, dihydroxyacetone phosphate (or glycerone phosphate) from glycolysis is used by the cytosolic enzyme glycerol-3-phosphate dehydrogenase [NAD(+)] to synthesize sn-glycerol 3-phosphate. Second, the mitochondrial outer membrane enzyme glycerol-3-phosphate acyltransferase esterifies an acyl-group to the sn-1 position of sn-glycerol 3-phosphate to form 1-acyl-sn-glycerol 3-phosphate (lysophosphatidic acid or LPA). The next three steps are localized to the endoplasmic reticulum membrane. The enzyme 1-acyl-sn-glycerol-3-phosphate acyltransferase converts LPA into phosphatidic acid (1,2-diacyl-sn-glycerol 3-phosphate) by esterifying an acyl-group to the sn-2 position of the glycerol backbone. Next, magnesium-dependent phosphatidate phosphatase catalyzes the conversion of phosphatidic acid into diacylglycerol. Last, the enzyme diacylglycerol O-acyltransferase synthesizes triacylglycerol from diacylglycerol and a fatty acyl-CoA.

## Reactions and transport
1. NADH + Dihydroxyacetone phosphate + Hydrogen Ion => NAD + Glycerol 3-phosphate; catalysed by Glycerol-3-phosphate dehydrogenase [NAD(+)], cytoplasmic (GPD1)
2. Glycerol 3-phosphate + cis-Vaccenoyl-CoA => Coenzyme A + LPA(18:1(11Z)/0:0); catalysed by Glycerol-3-phosphate acyltransferase 1, mitochondrial (GPAM)
3. Eicosanoyl-CoA + LPA(18:1(11Z)/0:0) => Coenzyme A + PA(18:1(11Z)/20:0); catalysed by 1-acyl-sn-glycerol-3-phosphate acyltransferase alpha (AGPAT1)
4. Water + PA(18:1(11Z)/20:0) => DG(18:1(11Z)/20:0/0:0) + Phosphate; catalysed by Phosphatidate phosphatase LPIN1 (LPIN1)
5. DG(18:1(11Z)/20:0/0:0) + gamma-Linolenoyl-CoA => Coenzyme A + TG(18:1(11Z)/20:0/18:3(6Z,9Z,12Z)); catalysed by Diacylglycerol O-acyltransferase 1 (DGAT1)

## Linked pathways
Glycolysis via Dihydroxyacetone phosphate

## Proteins
Glycerol-3-phosphate acyltransferase 1, mitochondrial (GPAM, Q9HCL2); Glycerol-3-phosphate dehydrogenase [NAD(+)], cytoplasmic (GPD1, P21695); 1-acyl-sn-glycerol-3-phosphate acyltransferase alpha (AGPAT1, Q99943); Diacylglycerol O-acyltransferase 1 (DGAT1, O75907); Phosphatidate phosphatase LPIN1 (LPIN1, Q14693)

## Metabolites
Coenzyme A; DG(18:1(11Z)/20:0/0:0); Dihydroxyacetone phosphate; Eicosanoyl-CoA; Glycerol 3-phosphate; Hydrogen Ion; LPA(18:1(11Z)/0:0); NAD; NADH; PA(18:1(11Z)/20:0); Phosphate; TG(18:1(11Z)/20:0/18:3(6Z,9Z,12Z)); Water; cis-Vaccenoyl-CoA; gamma-Linolenoyl-CoA

## References
PMID 18238778, PMID 21873652, PMID 16214399, PMID 8944226, PMID 24549054, PMID 7772607, PMID 14702039, PMID 17974005